Coenzyme A Biosynthesis in Bifidobacterium longum NCC2705
Subsystem of Bifidobacterium longum NCC2705 SEED model (ModelSEED/ProjectNotebooks), a genome-scale metabolic model of Bifidobacterium longum NCC2705. It holds 4 reactions and 5 genes.

1. ATP:pantothenate 4'-phosphotransferase (rxn12510), EC 2.7.1.33
   ATP + PAN <-> ADP + 4-phosphopantothenate  (cytosol)
   Genes: peg.1098

2. ATP:pantetheine-4'-phosphate adenylyltransferase (rxn02175), EC 2.7.7.3
   ATP + Phosphopantetheine <-> PPi + Dephospho-CoA  (cytosol)
   Genes: peg.264

3. ATP:dephospho-CoA 3'-phosphotransferase (rxn00100), EC 2.7.1.24
   ATP + Dephospho-CoA -> ADP + CoA  (cytosol)
   Genes: peg.930

4. (R)-Pantoate:NADP+ 2-oxidoreductase (rxn01790), EC 1.1.1.169
   NADP + Pantoate <-> NADPH + H+ + 2-Dehydropantoate  (cytosol)
   Genes: peg.488 and peg.489